# De Novo Triacylglycerol Biosynthesis TG(a-25:0/17:0/14:0) (SMP0146800)

Organism: Mus musculus
Category: Metabolite Pathway / Metabolic

## Description
A triglyceride (TG, triacylglycerol, TAG, or triacylglyceride) is an ester derived from glycerol and three fatty acids. Triglycerides are the main constituents of body fat in humans and other animals, as well as vegetable fat. They are also present in the blood to enable the bidirectional transference of adipose fat and blood glucose from the liver, and are a major component of human skin oils. (Wikipedia) De novo biosynthesis of triglycerides is also known as the phosphatidic acid pathway, and it is mainly associated with the liver and adipose tissue. All membrane-localized enzymes are coloured dark green in the image. First, dihydroxyacetone phosphate (or glycerone phosphate) from glycolysis is used by the cytosolic enzyme glycerol-3-phosphate dehydrogenase [NAD(+)] to synthesize sn-glycerol 3-phosphate. Second, the mitochondrial outer membrane enzyme glycerol-3-phosphate acyltransferase esterifies an acyl-group to the sn-1 position of sn-glycerol 3-phosphate to form 1-acyl-sn-glycerol 3-phosphate (lysophosphatidic acid or LPA). The next three steps are localized to the endoplasmic reticulum membrane. The enzyme 1-acyl-sn-glycerol-3-phosphate acyltransferase converts LPA into phosphatidic acid (1,2-diacyl-sn-glycerol 3-phosphate) by esterifying an acyl-group to the sn-2 position of the glycerol backbone. Next, magnesium-dependent phosphatidate phosphatase catalyzes the conversion of phosphatidic acid into diacylglycerol. Last, the enzyme diacylglycerol O-acyltransferase synthesizes triacylglycerol from diacylglycerol and a fatty acyl-CoA.

## Proteins
Glycerol-3-phosphate dehydrogenase [NAD(+)], cytoplasmic (Gpd1, P13707)

## Metabolites
Anteisopentacosanoyl-CoA; Coenzyme A; DG(a-25:0/17:0/0:0); Dihydroxyacetone phosphate; Glycerol 3-phosphate; Heptadecanoyl-CoA; Hydrogen Ion; LysoPA(a-25:0/0:0); NAD; NADH; PA(a-25:0/17:0); Phosphate; Tetradecanoyl-CoA ; TG(a-25:0/17:0/14:0); Water

## Reactions among these elements
1. Dihydroxyacetone phosphate + NADH => Glycerol 3-phosphate + NAD; catalyst: Glycerol-3-phosphate dehydrogenase [NAD(+)], cytoplasmic (Gpd1)
2. Anteisopentacosanoyl-CoA + Glycerol 3-phosphate => Coenzyme A + LysoPA(a-25:0/0:0); catalyst: Glycerol-3-phosphate acyltransferase (Gpam)
3. LysoPA(a-25:0/0:0) + Heptadecanoyl-CoA => Coenzyme A + PA(a-25:0/17:0); catalyst: 1-Acyl-sn-glycerol-3-phosphate acyltransferase (Agpat2)
4. PA(a-25:0/17:0) + Water => DG(a-25:0/17:0/0:0) + Phosphate; catalyst: Phosphatidate phosphatase (Lpin1)
5. DG(a-25:0/17:0/0:0) + Tetradecanoyl-CoA  => TG(a-25:0/17:0/14:0) + Coenzyme A; catalyst: Diacylglycerol O-acyltransferase

## References
PMID 3027100, PMID 3755721, PMID 3015943, PMID 1721057, PMID 16682971, PMID 16141072, PMID 9299423, PMID 14656967, PMID 15367102, PMID 11792863, PMID 11138012, PMID 9789033